Pathway: Lysine biosynthesis - Shewanella sp. LZH-2
KEGG pathway shel00300
Organism: Shewanella sp. LZH-2 (Prokaryotes > Bacteria > other Gammaproteobacteria > Shewanella)
Derived from the reference map by orthology, which does not show that the pathway is active here.
Only part of this genome's gene assignments is listed here.
Class: Metabolism > Amino acid metabolism

Lysine biosynthesis, succinyl-DAP pathway, aspartate => lysine (module M00016, complete in this genome):
Step 1: L-Aspartate => 4-Phospho-L-aspartate. ATP + L-Aspartate <=> ADP + 4-Phospho-L-aspartate (R00480, EC 2.7.2.4). Catalysed by aspartate kinase: JM642_05730; bifunctional aspartokinase / homoserine dehydrogenase 1: thrA (JM642_05820).
Step 2: 4-Phospho-L-aspartate => L-Aspartate 4-semialdehyde. Reaction R02291.
Step 3: L-Aspartate 4-semialdehyde => (2S,4S)-4-Hydroxy-2,3,4,5-tetrahydrodipicolinate. Reaction R10147.
Step 4: (2S,4S)-4-Hydroxy-2,3,4,5-tetrahydrodipicolinate => 2,3,4,5-Tetrahydrodipicolinate. 2,3,4,5-Tetrahydrodipicolinate + NAD+ + H2O <=> (2S,4S)-4-Hydroxy-2,3,4,5-tetrahydrodipicolinate + NADH + H+ (R04198, EC 1.17.1.8). Catalysed by 4-hydroxy-tetrahydrodipicolinate reductase: dapB (JM642_15520). Alternatively: 2,3,4,5-Tetrahydrodipicolinate + NADP+ + H2O <=> (2S,4S)-4-Hydroxy-2,3,4,5-tetrahydrodipicolinate + NADPH + H+ (R04199, EC 1.17.1.8). Catalysed by 4-hydroxy-tetrahydrodipicolinate reductase: dapB.
Step 5: 2,3,4,5-Tetrahydrodipicolinate => N-Succinyl-2-L-amino-6-oxoheptanedioate. Succinyl-CoA + 2,3,4,5-Tetrahydrodipicolinate + H2O <=> CoA + N-Succinyl-2-L-amino-6-oxoheptanedioate (R04365, EC 2.3.1.117). Catalysed by 2,3,4,5-tetrahydropyridine-2,6-dicarboxylate N-succinyltransferase: dapD (JM642_13405).
Step 6: N-Succinyl-2-L-amino-6-oxoheptanedioate <=> N-Succinyl-LL-2,6-diaminoheptanedioate. N-Succinyl-LL-2,6-diaminoheptanedioate + 2-Oxoglutarate <=> N-Succinyl-2-L-amino-6-oxoheptanedioate + L-Glutamate (R04475, EC 2.6.1.17). Catalysed by acetylornithine/N-succinyldiaminopimelate aminotransferase: JM642_17585.
Step 7: N-Succinyl-LL-2,6-diaminoheptanedioate => LL-2,6-Diaminoheptanedioate. N-Succinyl-LL-2,6-diaminoheptanedioate + H2O <=> Succinate + LL-2,6-Diaminoheptanedioate (R02734, EC 3.5.1.18). Catalysed by succinyl-diaminopimelate desuccinylase: dapE (JM642_10690).
Step 8: LL-2,6-Diaminoheptanedioate <=> meso-2,6-Diaminoheptanedioate (R02735, EC 5.1.1.7). Catalysed by diaminopimelate epimerase: dapF (JM642_02135).
Step 9: meso-2,6-Diaminoheptanedioate => L-Lysine. meso-2,6-Diaminoheptanedioate <=> L-Lysine + CO2 (R00451, EC 4.1.1.20). Catalysed by diaminopimelate decarboxylase: lysA (JM642_02130).

Further reactions:
* meso-2,6-Diaminoheptanedioate => UDP-N-acetylmuramoyl-L-alanyl-gamma-D-glutamyl-meso-2,6-diaminopimelate. ATP + UDP-N-acetylmuramoyl-L-alanyl-D-glutamate + meso-2,6-Diaminoheptanedioate <=> ADP + Orthophosphate + UDP-N-acetylmuramoyl-L-alanyl-gamma-D-glutamyl-meso-2,6-diaminopimelate (R02788, EC 6.3.2.13). Catalysed by UDP-N-acetylmuramoyl-L-alanyl-D-glutamate--2,6-diaminopimelate ligase: murE (JM642_02325).
* UDP-N-acetylmuramoyl-L-alanyl-gamma-D-glutamyl-meso-2,6-diaminopimelate => UDP-N-acetylmuramoyl-L-alanyl-D-glutamyl-6-carboxy-L-lysyl-D-alanyl-D-alanine. ATP + UDP-N-acetylmuramoyl-L-alanyl-gamma-D-glutamyl-meso-2,6-diaminopimelate + D-Alanyl-D-alanine <=> ADP + Orthophosphate + UDP-N-acetylmuramoyl-L-alanyl-D-glutamyl-6-carboxy-L-lysyl-D-alanyl-D-alanine (R04617, EC 6.3.2.10). Catalysed by UDP-N-acetylmuramoyl-tripeptide--D-alanyl-D-alanine ligase: murF (JM642_02330).
* L-Homoserine <=> L-Aspartate 4-semialdehyde. L-Homoserine + NAD+ <=> L-Aspartate 4-semialdehyde + NADH + H+ (R01773, EC 1.1.1.3). Catalysed by bifunctional aspartokinase / homoserine dehydrogenase 1: thrA.
* L-Homoserine <=> L-Aspartate 4-semialdehyde. L-Homoserine + NADP+ <=> L-Aspartate 4-semialdehyde + NADPH + H+ (R01775, EC 1.1.1.3). Catalysed by bifunctional aspartokinase / homoserine dehydrogenase 1: thrA.

Modules complete in this genome:
* Lysine biosynthesis, succinyl-DAP pathway, aspartate => lysine (M00016)
